One subsystem of filtered-Reactions.tbl (DriesClose/Validation-PaRMMoSaHN), a genome-scale metabolic model of an organism or community that the file does not name: 3 reactions and 1 gene.

- 2-Oxoglutarate + L-Leucine ⇌ L-Glutamate + 4MOP in the cytosol. L-Leucine:2-oxoglutarate aminotransferase (EC 2.6.1.42), encoded by KMAKEL_03075.
- 2-Oxoglutarate + L-Valine ⇌ L-Glutamate + 3-Methyl-2-oxobutanoate in the cytosol. L-Valine:2-oxoglutarate aminotransferase (EC 2.6.1.42), encoded by KMAKEL_03075.
- 2-Oxoglutarate + L-Isoleucine ⇌ L-Glutamate + 3MOP in the cytosol. L-Isoleucine:2-oxoglutarate aminotransferase (EC 2.6.1.42), encoded by KMAKEL_03075.

Subsystem: L-alanine biosynthesis I